Glyoxylate and dicarboxylate metabolism in Lactobacillus delbrueckii subsp. bulgaricus ATCC 11842 = JCM 1002
Subsystem of KBase model GCF_000056065.1, a genome-scale metabolic model of Lactobacillus delbrueckii subsp. bulgaricus ATCC 11842 = JCM 1002. It holds 7 reactions and 2 genes.
The model file names no subsystems; reactions are grouped by the subsystem or pathway that their identifiers have in BiGG, VMH, KEGG or MetaCyc, so a group may be only a fragment of its pathway.

1. 2-Phosphoglycolate phosphohydrolase (rxn00980_c0), EC 3.1.3.18
   H2O + 2-Phosphoglycolate -> Phosphate + Glycolate  (cytosol)
   Genes: LDB_RS04975

2. Glycolate:NADP+ oxidoreductase (rxn00324_c0), EC 1.1.1.26, 1.1.1.79
   NADP + Glycolate <-> NADPH + Glyoxalate + H+  (cytosol)
   Genes: LDB_RS03575

3. Glycolate:NAD+ oxidoreductase (rxn00512_c0), EC 1.1.1.26, 1.1.1.29, 1.1.99.14
   NAD + Glycolate <-> NADH + Glyoxalate + H+  (cytosol)
   Genes: LDB_RS03575

4. 4-hydroxy-2-oxoglutarate glyoxylate-lyase (pyruvate-forming) (rxn00328_c0), EC 4.1.3.16, 4.1.3.42
   Pyruvate + Glyoxalate -> 4-Hydroxy-2-oxoglutarate  (cytosol)

5. glycolaldehyde:NAD+ oxidoreductase (rxn00979_c0), EC 1.2.1.21
   H2O + NAD + Glycolaldehyde -> NADH + 2 H+ + Glycolate  (cytosol)

6. (R)-Glycerate:NAD+ oxidoreductase (rxn01280_c0), EC 1.1.1.60
   NAD + Glycerate -> NADH + H+ + Tartronate semialdehyde  (cytosol)

7. L-Glutamate:ferredoxin oxidoreductase (transaminating) (rxn12822_c0), EC 1.4.7.1
   2-Oxoglutarate + L-Glutamine + 2 H+ + 2 Reducedferredoxin -> 2 L-Glutamate + 2 Oxidizedferredoxin  (cytosol)

Genes: LDB_RS03575, LDB_RS04975